filtered-Reactions.tbl (DriesClose/Validation-PaRMMoSaHN): dimethyl sulfide biosynthesis from methionine
Organism: an organism or community that the file does not name
4 reactions and 5 genes.

1. L-methionine methanethiol-lyase (deaminating;2-oxobutanoate-forming) (rxn00456_c0), EC 4.4.1.11
   H2O + L-Methionine => NH3 + MTTL + 2-Oxobutyrate  (cytosol)
   Genes: BCPNCO_00570 or BCPNCO_02180 or BCPNCO_02185 or BCPNCO_04915 or BCPNCO_14250

2. Selenomethionine methanethiol-lyase (deaminating) (rxn03263_c0), EC 4.4.1.11
   H2O + Selenomethionine <=> NH3 + 2-Oxobutyrate + Methaneselenol  (cytosol)
   Genes: BCPNCO_00570 or BCPNCO_02180 or BCPNCO_02185 or BCPNCO_04915 or BCPNCO_14250

3. L-methionine methanethiol-lyase (rxn14359_c0), EC 4.4.1.11
   L-Methionine <=> MTTL + 2-Aminobut-2-enoate  (cytosol)
   Genes: BCPNCO_00570 or BCPNCO_02180 or BCPNCO_02185 or BCPNCO_04915 or BCPNCO_14250

4. 2-Aminobut-2-enoate aminohydrolase (spontaneous) (rxn14167_c0), EC 4.4.1.2
   H2O + 2-Aminobut-2-enoate => NH3 + 2-Oxobutyrate  (cytosol)
   Genes: BCPNCO_00570 or BCPNCO_02180 or BCPNCO_02185 or BCPNCO_04915 or BCPNCO_14250